One subsystem of Mus musculus (SchroederLabWSU/ecMMU1868-TPS), a genome-scale metabolic model of Mus musculus: 45 reactions and 10 genes.

reaction | equation | compartment | EC | gene rule | PMID
UDP-GlcNAc:betaGal beta-1,3-N-acetylglucosaminyltransferase 5 | Galactosyl Glucosyl Ceramide [Golgi] + 152.479 prot_Q8BGY6 [cytoplasm] + Uridine-5'-Diphosphate-N-Acetyl-Alpha-D-Glucosamine [Golgi] -> Lactotriaosylceramide [Golgi] + H+ [Golgi] + Uridine Diphosphate [Golgi] | several | - | B3gnt5 | -
Beta galactosyltransferase | Lactotriaosylceramide [Golgi] + 0.910841 prot_standard [cytoplasm] + Uridine-5'-Diphosphate-D-Galactose [Golgi] -> D-Glucosylceramide [Golgi] + H+ [Golgi] + Uridine Diphosphate [Golgi] | several | - | - | -
Galactoside 2-alpha-L-fucosyltransferase 1 | D-Glucosylceramide [Golgi] + Guanosine-5'-Diphosphate-L-Fucose [Golgi] + 1682.3 prot_O09160 [cytoplasm] -> Type Ih Glycolipid [Golgi] + GDP [Golgi] + H+ [Golgi] | several | 2.4.1.69 | Fut1 | -
ABO blood group (transferase A, alpha 1-3-N-acetylgalactosaminyltransferase; transferase B, alpha 1-3-galactosyltransferase) | Type Ih Glycolipid [Golgi] + 1.16511 prot_Z4YLB0 [cytoplasm] + Uridine-5'-Diphosphate-N-Acetyl-D-Galactosamine [Golgi] -> Type Ia Glycolipid [Golgi] + H+ [Golgi] + Uridine Diphosphate [Golgi] | several | - | Abo | -
Fucosyltransferase 3 (galactoside 3(4)-L-fucosyltransferase, Lewis blood group included) 1 | Type Ia Glycolipid [Golgi] + Guanosine-5'-Diphosphate-L-Fucose [Golgi] + 0.910841 prot_standard [cytoplasm] -> (Gal)2 (GalNac)1 (Glc)1 (GlcNac)1 (LFuc)2 (Cer)1 [Golgi] + GDP [Golgi] + H+ [Golgi] | several | - | - | -
ABO blood group (transferase A, alpha 1-3-N-acetylgalactosaminyltransferase; transferase B, alpha 1-3-galactosyltransferase) | Type Ih Glycolipid [Golgi] + 1.16511 prot_Z4YLB0 [cytoplasm] + Uridine-5'-Diphosphate-D-Galactose [Golgi] -> Gal-Alpha1->3(Fuc-Alpha1->2)Gal-Beta1->3GlcNac-Beta1->3LacCer [Golgi] + H+ [Golgi] + Uridine Diphosphate [Golgi] | several | - | Abo | -
Fucosyltransferase 3 (galactoside 3(4)-L-fucosyltransferase, Lewis blood group included) 1 | Gal-Alpha1->3(Fuc-Alpha1->2)Gal-Beta1->3GlcNac-Beta1->3LacCer [Golgi] + Guanosine-5'-Diphosphate-L-Fucose [Golgi] + 0.910841 prot_standard [cytoplasm] -> (Gal)3 (Glc)1 (GlcNac)1 (LFuc)2 (Cer)1 [Golgi] + GDP [Golgi] + H+ [Golgi] | several | - | - | -
Fucosyltransferase 3 (galactoside 3(4)-L-fucosyltransferase, Lewis blood group included) 1 | Type Ih Glycolipid [Golgi] + Guanosine-5'-Diphosphate-L-Fucose [Golgi] + 0.910841 prot_standard [cytoplasm] -> Leb Glycolipid [Golgi] + GDP [Golgi] + H+ [Golgi] | several | - | - | -
ST3 beta-galactoside alpha-2,3-sialyltransferase 3 | Cytidine-5'-Monophosphate-N-Acetyl-Beta-Neuraminate [Golgi] + D-Glucosylceramide [Golgi] + 0.247428 prot_P97325 [cytoplasm] -> (Gal)3 (Glc)1 (GlcNac)1 (Cer)1 [Golgi] + Cytidine 5'-Monophosphate [Golgi] + H+ [Golgi] | several | - | St3gal3 | -
Fucosyltransferase 3 (galactoside 3(4)-L-fucosyltransferase, Lewis blood group included) 1 | (Gal)3 (Glc)1 (GlcNac)1 (Cer)1 [Golgi] + Guanosine-5'-Diphosphate-L-Fucose [Golgi] + 0.910841 prot_standard [cytoplasm] -> Iv3-A-Neu5Ac,Iii4-A-Fuc-Lc4Cer [Golgi] + GDP [Golgi] + H+ [Golgi] | several | - | - | -
UDP-GlcNAc:betaGal beta-1,3-N-acetylglucosaminyltransferase 3, Golgi apparatus | Lactotriaosylceramide [Golgi] + 148.028 prot_Q3UNJ7 [cytoplasm] + Uridine-5'-Diphosphate-D-Galactose [Golgi] -> Lactoneotetraosylceramide [Golgi] + H+ [Golgi] + Uridine Diphosphate [Golgi] | several | - | B3gnt3 | -
UDP-GlcNAc:betaGal beta-1,3-N-acetylglucosaminyltransferase 1 | Lactoneotetraosylceramide [Golgi] + 80.5903 prot_G3UWI7 [cytoplasm] + Uridine-5'-Diphosphate-N-Acetyl-Alpha-D-Glucosamine [Golgi] -> N-Acetyl-D-Glucosaminyl-1,3-Beta-D-Galactosyl-1,4-N-Acetyl-Beta-D-Glucosaminyl-1,3-Beta-D-Galactosyl-1,4-Beta-D-Glucosylceramide [Golgi] + H+ [Golgi] + Uridine Diphosphate [Golgi] | several | - | B3gnt2 | -
UDP-GlcNAc:betaGal beta-1,3-N-acetylglucosaminyltransferase 3, Golgi apparatus | N-Acetyl-D-Glucosaminyl-1,3-Beta-D-Galactosyl-1,4-N-Acetyl-Beta-D-Glucosaminyl-1,3-Beta-D-Galactosyl-1,4-Beta-D-Glucosylceramide [Golgi] + 148.028 prot_Q3UNJ7 [cytoplasm] + Uridine-5'-Diphosphate-D-Galactose [Golgi] -> Nlc6Cer [Golgi] + H+ [Golgi] + Uridine Diphosphate [Golgi] | several | - | B3gnt3 | -
UDP-GlcNAc:betaGal beta-1,3-N-acetylglucosaminyltransferase 1 | Nlc6Cer [Golgi] + 0.10181 prot_G3UWI7 [cytoplasm] + Uridine-5'-Diphosphate-N-Acetyl-Alpha-D-Glucosamine [Golgi] -> Nlc7Cer [Golgi] + H+ [Golgi] + Uridine Diphosphate [Golgi] | several | - | B3gnt2 | -
UDP-GlcNAc:betaGal beta-1,3-N-acetylglucosaminyltransferase 3, Golgi apparatus | Nlc7Cer [Golgi] + 148.028 prot_Q3UNJ7 [cytoplasm] + Uridine-5'-Diphosphate-D-Galactose [Golgi] -> Nlc8Cer [Golgi] + H+ [Golgi] + Uridine Diphosphate [Golgi] | several | - | B3gnt3 | -
Alpha-(1,3)-fucosyltransferase | Nlc8Cer [Golgi] + Guanosine-5'-Diphosphate-L-Fucose [Golgi] + 145.976 prot_O88819 [cytoplasm] -> (Gal)4 (Glc)1 (GlcNac)3 (LFuc)1 (Cer)1 [Golgi] + GDP [Golgi] + H+ [Golgi] | several | - | Fut9 | -
Alpha-(1,3)-fucosyltransferase | (Gal)4 (Glc)1 (GlcNac)3 (LFuc)1 (Cer)1 [Golgi] + Guanosine-5'-Diphosphate-L-Fucose [Golgi] + 145.976 prot_O88819 [cytoplasm] -> (Gal)4 (Glc)1 (GlcNac)3 (LFuc)2 (Cer)1 [Golgi] + GDP [Golgi] + H+ [Golgi] | several | - | Fut9 | -
Alpha-(1,3)-fucosyltransferase | (Gal)4 (Glc)1 (GlcNac)3 (LFuc)2 (Cer)1 [Golgi] + Guanosine-5'-Diphosphate-L-Fucose [Golgi] + 145.976 prot_O88819 [cytoplasm] -> (Gal)4 (Glc)1 (GlcNac)3 (LFuc)3 (Cer)1 [Golgi] + GDP [Golgi] + H+ [Golgi] | several | - | Fut9 | -
Galactoside 2-alpha-L-fucosyltransferase 1 | Nlc6Cer [Golgi] + Guanosine-5'-Diphosphate-L-Fucose [Golgi] + 1682.3 prot_O09160 [cytoplasm] -> Vi2Fuc-Nlc6 [Golgi] + GDP [Golgi] + H+ [Golgi] | several | - | Fut1 | -
ABO blood group (transferase A, alpha 1-3-N-acetylgalactosaminyltransferase; transferase B, alpha 1-3-galactosyltransferase) | Vi2Fuc-Nlc6 [Golgi] + 5.73039 prot_Z4YLB0 [cytoplasm] + Uridine-5'-Diphosphate-N-Acetyl-D-Galactosamine [Golgi] -> (Gal)3 (GalNac)1 (Glc)1 (GlcNac)2 (LFuc)1 (Cer)1 [Golgi] + H+ [Golgi] + Uridine Diphosphate [Golgi] | several | - | Abo | -
UDP-GlcNAc:betaGal beta-1,3-N-acetylglucosaminyltransferase 3, Golgi apparatus | (Gal)3 (GalNac)1 (Glc)1 (GlcNac)2 (LFuc)1 (Cer)1 [Golgi] + 148.028 prot_Q3UNJ7 [cytoplasm] + Uridine-5'-Diphosphate-D-Galactose [Golgi] -> (Gal)4 (GalNac)1 (Glc)1 (GlcNac)2 (LFuc)1 (Cer)1 [Golgi] + H+ [Golgi] + Uridine Diphosphate [Golgi] | several | - | B3gnt3 | -
Galactoside 2-alpha-L-fucosyltransferase 1 | (Gal)4 (GalNac)1 (Glc)1 (GlcNac)2 (LFuc)1 (Cer)1 [Golgi] + Guanosine-5'-Diphosphate-L-Fucose [Golgi] + 1682.3 prot_O09160 [cytoplasm] -> (Gal)4 (GalNac)1 (Glc)1 (GlcNac)2 (LFuc)2 (Cer)1 [Golgi] + GDP [Golgi] + H+ [Golgi] | several | - | Fut1 | -
ABO blood group (transferase A, alpha 1-3-N-acetylgalactosaminyltransferase; transferase B, alpha 1-3-galactosyltransferase) | (Gal)4 (GalNac)1 (Glc)1 (GlcNac)2 (LFuc)2 (Cer)1 [Golgi] + 1.16511 prot_Z4YLB0 [cytoplasm] + Uridine-5'-Diphosphate-N-Acetyl-D-Galactosamine [Golgi] -> Type Iiiab [Golgi] + H+ [Golgi] + Uridine Diphosphate [Golgi] | several | - | Abo | -
ABO blood group (transferase A, alpha 1-3-N-acetylgalactosaminyltransferase; transferase B, alpha 1-3-galactosyltransferase) | Vi2Fuc-Nlc6 [Golgi] + 5.73039 prot_Z4YLB0 [cytoplasm] + Uridine-5'-Diphosphate-D-Galactose [Golgi] -> (Gal)4 (Glc)1 (GlcNac)2 (LFuc)1 (Cer)1 [Golgi] + H+ [Golgi] + Uridine Diphosphate [Golgi] | several | - | Abo | -
Alpha-(1,3)-fucosyltransferase | Vi2Fuc-Nlc6 [Golgi] + Guanosine-5'-Diphosphate-L-Fucose [Golgi] + 0.331513 prot_O88819 [cytoplasm] -> (Gal)3 (Glc)1 (GlcNac)2 (LFuc)2 (Cer)1 [Golgi] + GDP [Golgi] + H+ [Golgi] | several | - | Fut9 | -
Alpha-(1,3)-fucosyltransferase | (Gal)3 (Glc)1 (GlcNac)2 (LFuc)2 (Cer)1 [Golgi] + Guanosine-5'-Diphosphate-L-Fucose [Golgi] + 145.976 prot_O88819 [cytoplasm] -> (Gal)3 (Glc)1 (GlcNac)2 (LFuc)3 (Cer)1 [Golgi] + GDP [Golgi] + H+ [Golgi] | several | - | Fut9 | -
Alpha-(1,3)-fucosyltransferase | Nlc6Cer [Golgi] + Guanosine-5'-Diphosphate-L-Fucose [Golgi] + 0.344229 prot_O88819 [cytoplasm] -> V3Fuc-Nlc6Cer [Golgi] + GDP [Golgi] + H+ [Golgi] | several | - | Fut9 | -
Alpha-(1,3)-fucosyltransferase | V3Fuc-Nlc6Cer [Golgi] + Guanosine-5'-Diphosphate-L-Fucose [Golgi] + 145.976 prot_O88819 [cytoplasm] -> V3Fuc,Iii3Fuc-Nlc6Cer [Golgi] + GDP [Golgi] + H+ [Golgi] | several | - | Fut9 | -
Alpha-(1,3)-fucosyltransferase | Nlc6Cer [Golgi] + Guanosine-5'-Diphosphate-L-Fucose [Golgi] + 0.344229 prot_O88819 [cytoplasm] -> Iii3Fuc-Nlc6Cer [Golgi] + GDP [Golgi] + H+ [Golgi] | several | - | Fut9 | -
N-acetyllactosaminide beta-1,6-N-acetylglucosaminyl-transferase | Nlc6Cer [Golgi] + 3.20423 prot_A2IQH4 [cytoplasm] + Uridine-5'-Diphosphate-N-Acetyl-Alpha-D-Glucosamine [Golgi] -> (Gal)3 (Glc)1 (Glcnac)3 (Cer)1 [Golgi] + H+ [Golgi] + Uridine Diphosphate [Golgi] | several | - | Gcnt2 | -
UDP-GlcNAc:betaGal beta-1,3-N-acetylglucosaminyltransferase 3, Golgi apparatus | (Gal)3 (Glc)1 (Glcnac)3 (Cer)1 [Golgi] + 148.028 prot_Q3UNJ7 [cytoplasm] + Uridine-5'-Diphosphate-D-Galactose [Golgi] -> I-Antigen [Golgi] + H+ [Golgi] + Uridine Diphosphate [Golgi] | several | - | B3gnt3 | -
Galactoside 2-alpha-L-fucosyltransferase 1 | I-Antigen [Golgi] + 2 Guanosine-5'-Diphosphate-L-Fucose [Golgi] + 1682.3 prot_O09160 [cytoplasm] -> (Gal)4 (Glc)1 (GlcNac)3 (LFuc)2 (Cer)1 [Golgi] + 2 GDP [Golgi] + 2 H+ [Golgi] | several | - | Fut1 | -
ABO blood group (transferase A, alpha 1-3-N-acetylgalactosaminyltransferase; transferase B, alpha 1-3-galactosyltransferase) | (Gal)4 (Glc)1 (GlcNac)3 (LFuc)2 (Cer)1 [Golgi] + 1.16511 prot_Z4YLB0 [cytoplasm] + 2 Uridine-5'-Diphosphate-D-Galactose [Golgi] -> (Gal)6 (Glc)1 (GlcNac)3 (LFuc)2 (Cer)1 [Golgi] + 2 H+ [Golgi] + 2 Uridine Diphosphate [Golgi] | several | - | Abo | -
Type 2 lactosamine alpha-2,3-sialyltransferase | Cytidine-5'-Monophosphate-N-Acetyl-Beta-Neuraminate [Golgi] + Nlc6Cer [Golgi] + 0.0302521 prot_A0A338P6H0 [cytoplasm] -> Vi3Neuac-Nlc6Cer [Golgi] + Cytidine 5'-Monophosphate [Golgi] + H+ [Golgi] | several | - | St3gal6 | -
Galactoside 2-alpha-L-fucosyltransferase 1 | Lactoneotetraosylceramide [Golgi] + Guanosine-5'-Diphosphate-L-Fucose [Golgi] + 1682.3 prot_O09160 [cytoplasm] -> Type Iih Glycolipid [Golgi] + GDP [Golgi] + H+ [Golgi] | several | - | Fut1 | -
ABO blood group (transferase A, alpha 1-3-N-acetylgalactosaminyltransferase; transferase B, alpha 1-3-galactosyltransferase) | Type Iih Glycolipid [Golgi] + 1.16511 prot_Z4YLB0 [cytoplasm] + Uridine-5'-Diphosphate-D-Galactose [Golgi] -> (Gal)3 (Glc)1 (GlcNac)1 (LFuc)1 (Cer)1 [Golgi] + H+ [Golgi] + Uridine Diphosphate [Golgi] | several | - | Abo | -
ABO blood group (transferase A, alpha 1-3-N-acetylgalactosaminyltransferase; transferase B, alpha 1-3-galactosyltransferase) | Type Iih Glycolipid [Golgi] + 1.16511 prot_Z4YLB0 [cytoplasm] + Uridine-5'-Diphosphate-N-Acetyl-D-Galactosamine [Golgi] -> (Gal)2 (GalNac)1 (Glc)1 (GlcNac)1 (LFuc)1 (Cer)1 [Golgi] + H+ [Golgi] + Uridine Diphosphate [Golgi] | several | - | Abo | -
UDP-GlcNAc:betaGal beta-1,3-N-acetylglucosaminyltransferase 3, Golgi apparatus | (Gal)2 (GalNac)1 (Glc)1 (GlcNac)1 (LFuc)1 (Cer)1 [Golgi] + 148.028 prot_Q3UNJ7 [cytoplasm] + Uridine-5'-Diphosphate-D-Galactose [Golgi] -> (Gal)3 (GalNac)1 (Glc)1 (GlcNac)1 (LFuc)1 (Cer)1 [Golgi] + H+ [Golgi] + Uridine Diphosphate [Golgi] | several | - | B3gnt3 | -
Galactoside 2-alpha-L-fucosyltransferase 1 | (Gal)3 (GalNac)1 (Glc)1 (GlcNac)1 (LFuc)1 (Cer)1 [Golgi] + Guanosine-5'-Diphosphate-L-Fucose [Golgi] + 1682.3 prot_O09160 [cytoplasm] -> Type Iiih Glycolipid [Golgi] + GDP [Golgi] + H+ [Golgi] | several | - | Fut1 | -
ABO blood group (transferase A, alpha 1-3-N-acetylgalactosaminyltransferase; transferase B, alpha 1-3-galactosyltransferase) | Type Iiih Glycolipid [Golgi] + 6.5923 prot_Z4YLB0 [cytoplasm] + Uridine-5'-Diphosphate-N-Acetyl-D-Galactosamine [Golgi] -> Type Iiia Glycolipid [Golgi] + H+ [Golgi] + Uridine Diphosphate [Golgi] | several | - | Abo | -
Alpha-(1,3)-fucosyltransferase | Type Iih Glycolipid [Golgi] + Guanosine-5'-Diphosphate-L-Fucose [Golgi] + 145.976 prot_O88819 [cytoplasm] -> Ley Glycolipid [Golgi] + GDP [Golgi] + H+ [Golgi] | several | - | Fut9 | -
Alpha-(1,3)-fucosyltransferase | Lactoneotetraosylceramide [Golgi] + Guanosine-5'-Diphosphate-L-Fucose [Golgi] + 145.976 prot_O88819 [cytoplasm] -> Lacto-N-Fucopentaosyl Iii Ceramide [Golgi] + GDP [Golgi] + H+ [Golgi] | several | - | Fut9 | -
Type 2 lactosamine alpha-2,3-sialyltransferase | Cytidine-5'-Monophosphate-N-Acetyl-Beta-Neuraminate [Golgi] + Lactoneotetraosylceramide [Golgi] + 0.0267051 prot_A0A338P6H0 [cytoplasm] -> Alpha-N-Acetylneuraminyl-2,3-Beta-D-Galactosyl-1,4-N-Acetyl-Beta-D-Glucosaminyl-1,3-Beta-D-Galactosyl-1,4-D-Glucosylceramide [Golgi] + Cytidine 5'-Monophosphate [Golgi] + H+ [Golgi] | several | 2.4.99.10 | St3gal6 | -
Alpha-(1,3)-fucosyltransferase | Alpha-N-Acetylneuraminyl-2,3-Beta-D-Galactosyl-1,4-N-Acetyl-Beta-D-Glucosaminyl-1,3-Beta-D-Galactosyl-1,4-D-Glucosylceramide [Golgi] + Guanosine-5'-Diphosphate-L-Fucose [Golgi] + 145.976 prot_O88819 [cytoplasm] -> Iv3-A-Neuac,Iii3-A-Fuc-Nlc4Cer [Golgi] + GDP [Golgi] + H+ [Golgi] | several | - | Fut9 | -
Alpha-2,8-sialyltransferase 8E | Alpha-N-Acetylneuraminyl-2,3-Beta-D-Galactosyl-1,4-N-Acetyl-Beta-D-Glucosaminyl-1,3-Beta-D-Galactosyl-1,4-D-Glucosylceramide [Golgi] + Cytidine-5'-Monophosphate-N-Acetyl-Beta-Neuraminate [Golgi] + 0.280884 prot_P70126 [cytoplasm] -> 3',8'-LD1 [Golgi] + Cytidine 5'-Monophosphate [Golgi] + H+ [Golgi] | several | - | St8sia5 | -

Genes: Abo, B3gnt2, B3gnt3, B3gnt5, Fut1, Fut9, Gcnt2, St3gal3, St3gal6, St8sia5

Subsystem: Blood group synthesis